A KEGG organism pathway
Organism: Rodentibacter haemolyticus (Prokaryotes > Bacteria > other Gammaproteobacteria > Rodentibacter)
Derived from the reference map by orthology, which does not show that the pathway is active here.
Only part of this genome's gene assignments is listed here.

Reactions:
- Acetaldehyde => Acetyl-CoA. Acetaldehyde + CoA + NAD+ <=> Acetyl-CoA + NADH + H+ (R00228, EC 1.2.1.10). Catalysed by acetaldehyde dehydrogenase / alcohol dehydrogenase: adhE (IHV77_05840).
- 2-Carboxy-2,5-dihydro-5-oxofuran-2-acetate => 2-Oxo-2,3-dihydrofuran-5-acetate. 2-Carboxy-2,5-dihydro-5-oxofuran-2-acetate <=> 2-Oxo-2,3-dihydrofuran-5-acetate + CO2 (R03470, EC 4.1.1.44). Catalysed by 4-carboxymuconolactone decarboxylase: IHV77_06510.
- 1-Hydroxymethylnaphthalene => 1-Naphthaldehyde. 1-Hydroxymethylnaphthalene + NAD+ <=> 1-Naphthaldehyde + NADH + H+ (R06917, EC 1.1.1.1). Catalysed by acetaldehyde dehydrogenase / alcohol dehydrogenase: adhE.
- (2-Naphthyl)methanol => 2-Naphthaldehyde. (2-Naphthyl)methanol + NAD+ <=> 2-Naphthaldehyde + NADH + H+ (R06927, EC 1.1.1.1). Catalysed by acetaldehyde dehydrogenase / alcohol dehydrogenase: adhE.

Name of this pathway: Degradation of aromatic compounds - Rodentibacter haemolyticus
KEGG pathway rhae01220
Class: Pathway map

Microorganisms are known to be capable of degrading diverse chemical substances including man-made chemicals in the environment that are mostly aromatic compounds. This diagram illustrates combination patterns of reaction modules for biodegradation of aromatic compounds, consisting of three main types of ring dihydroxylation modules, followed by meta- or ortho-cleavage modules, together with an optional preprocessing module for converting methyl group to carboxyl group on the aromatic ring.
